Anaplerotic Reactions in Bradyrhizobium elkanii USDA 76
Subsystem of EMBL GEMs Bradyrhizobium elkanii USDA 76, a genome-scale metabolic model of Bradyrhizobium elkanii USDA 76. It holds 8 reactions and 10 genes.
The model file names no subsystems; reactions are grouped by the subsystem or pathway that their identifiers have in BiGG, VMH, KEGG or MetaCyc, so a group may be only a fragment of its pathway.

1. Isocitrate lyase (ICL), EC 4.1.3.1
   Isocitrate -> Glyoxylate + Succinate  (cytosol)
   Genes: JEY66_RS33030

2. Malate synthase (MALS), EC 2.3.3.9
   Acetyl-CoA + Glyoxylate + H2O -> CoA + H+ + L-Malate  (cytosol)
   Genes: JEY66_RS38800

3. Malic enzyme (NAD) (ME1), EC 1.1.1.39
   L-Malate + NAD+ -> CO2 + NADH + Pyruvate  (cytosol)
   Genes: JEY66_RS16670

4. Malic enzyme (NADP) (ME2), EC 1.1.1.40
   L-Malate + NADP+ -> CO2 + NADPH + Pyruvate  (cytosol)
   Genes: JEY66_RS25895

5. Inorganic diphosphatase (PPA), EC 3.6.1.1
   H2O + Diphosphate -> H+ + 2 Phosphate  (cytosol)
   Genes: WP_016841006.1 or ppa or surE or JEY66_RS26805

6. Inorganic triphosphatase (PPA2), EC 3.6.1.25
   H2O + Inorganic triphosphate -> H+ + Phosphate + Diphosphate  (cytosol)
   Genes: surE or JEY66_RS26805

7. Phosphoenolpyruvate carboxylase (PPC), EC 4.1.1.31
   CO2 + H2O + Phosphoenolpyruvate -> H+ + Oxaloacetate + Phosphate  (cytosol)
   Genes: ppc

8. Phosphoenolpyruvate carboxykinase (PPCK), EC 4.1.1.49
   ATP + Oxaloacetate -> ADP + CO2 + Phosphoenolpyruvate  (cytosol)
   Genes: JEY66_RS39585

Genes: JEY66_RS33030, JEY66_RS38800, JEY66_RS16670, JEY66_RS25895, WP_016841006.1, ppa, surE, JEY66_RS26805, ppc, JEY66_RS39585